Glycolysis / Gluconeogenesis in Anaeromassilibacillus sp. An172 (metagenomic species pangenome msp_1335)
Subsystem of Gut microbiome atlas model msp_1335, a genome-scale metabolic model of Anaeromassilibacillus sp. An172 (metagenomic species pangenome msp_1335). It holds 24 reactions.
The model file names no subsystems; reactions are grouped by the subsystem or pathway that their identifiers have in BiGG, VMH, KEGG or MetaCyc, so a group may be only a fragment of its pathway.

- Oxaloacetate + GTP + H+ => CO2 + GDP + Phosphoenolpyruvate in the cytosol. GTP:oxaloacetate carboxy-lyase (transphosphorylating) (EC 4.1.1.32), no gene assigned.
- ADP + Phosphoenolpyruvate => ATP + Pyruvate in the cytosol. ATP:pyruvate O2-phosphotransferase (EC 2.7.1.40), no gene assigned.
- Pyruvate + TPP + H+ => CO2 + 2-Hydroxyethyl-ThPP in the cytosol. pyruvate:thiamin diphosphate acetaldehydetransferase (EC 1.2.4.1, 2.2.1.6, 4.1.1.1), no gene assigned.
- NADH + Pyruvate + H+ => NAD + L-Lactate in the cytosol. (S)-Lactate:NAD+ oxidoreductase (EC 1.1.1.27), no gene assigned.
- CoA + Pyruvate + 2 Oxidizedferredoxin => CO2 + Acetyl-CoA + 2 H+ + 2 Reducedferredoxin in the cytosol. pyruvate:ferredoxin 2-oxidoreductase (CoA-acetylating) (EC 1.2.7.1), no gene assigned.
- 2-Phospho-D-glycerate <=> H2O + Phosphoenolpyruvate in the cytosol. 2-Phospho-D-glycerate hydro-lyase (EC 4.2.1.11), no gene assigned.
- Oxaloacetate + H+ + ITP => CO2 + Phosphoenolpyruvate + IDP in the cytosol. ITP:oxaloacetate carboxy-lyase (transphosphorylating) (EC 4.1.1.32), no gene assigned.
- NAD + Ethanol <=> NADH + H+ + Acetaldehyde in the cytosol. Ethanol:NAD+ oxidoreductase (EC 1.1.1.1, 1.1.1.71), no gene assigned.
- H2O + NAD + Acetaldehyde => NADH + Acetate + 2 H+ in the cytosol. Acetaldehyde:NAD+ oxidoreductase (EC 1.2.1.3, 1.2.1.5), no gene assigned.
- ATP + CoA + Acetate + H+ => PPi + AMP + Acetyl-CoA in the cytosol. Acetate:CoA ligase (AMP-forming) (EC 6.2.1.1), no gene assigned.
- Glucose-1-phosphate <=> D-glucose-6-phosphate in the cytosol. alpha-D-Glucose 1-phosphate 1,6-phosphomutase (EC 5.4.2.2, 5.4.2.5), no gene assigned.
- D-glucose-6-phosphate <=> beta-D-Glucose 6-phosphate in the cytosol. alpha-D-Glucose 6-phosphate ketol-isomerase (EC 5.1.3.15, 5.3.1.9), no gene assigned.
- beta-D-Glucose 6-phosphate <=> D-fructose-6-phosphate in the cytosol. beta-D-Glucose 6-phosphate ketol-isomerase (EC 5.3.1.9), no gene assigned.
- Glyceraldehyde3-phosphate <=> Glycerone-phosphate in the cytosol. D-Glyceraldehyde-3-phosphate ketol-isomerase (EC 5.3.1.1), no gene assigned.
- NAD + Phosphate + Glyceraldehyde3-phosphate <=> NADH + 1,3-Bisphospho-D-glycerate in the cytosol. D-Glyceraldehyde-3-phosphate:NAD+ oxidoreductase(phosphorylating) (EC 1.2.1.12, 1.2.1.13, 1.2.1.59), no gene assigned.
- ADP + 1,3-Bisphospho-D-glycerate => ATP + H+ + 3-Phosphoglycerate in the cytosol. ATP:3-phospho-D-glycerate 1-phosphotransferase (EC 2.7.2.3), no gene assigned.
- 2-Phospho-D-glycerate <=> 3-Phosphoglycerate in the cytosol. 2-Phospho-D-glycerate 2,3-phosphomutase (EC 5.4.2.1, 5.4.2.4), no gene assigned.
- D-Glucose <=> beta-D-Glucose in the cytosol. alpha-D-Glucose 1-epimerase (EC 5.1.3.3), no gene assigned.
- ATP + beta-D-Glucose => ADP + beta-D-Glucose 6-phosphate in the cytosol. ATP:D-glucose 6-phosphotransferase (EC 2.7.1.1, 2.7.1.2), no gene assigned.
- D-Glucose + H+ + Protein N-pros-phosphohistidine => D-glucose-6-phosphate + Protein histidine in the cytosol. Protein-N(pai)-phosphohistidine:sugar N(pai)-phosphotransferase (EC 2.7.1.69), no gene assigned.
- H+ + Salicin + Protein N-pros-phosphohistidine => Salicin-6P + Protein histidine in the cytosol. Protein-N(pai)-phosphohistidine:sugar N(pai)-phosphotransferase (EC 2.7.1.69), no gene assigned.
- H2O + Salicin-6P => beta-D-Glucose 6-phosphate + Saligenin in the cytosol. Salicin 6-phosphate glucohydrolase (EC 3.2.1.86), no gene assigned.
- H+ + Ursin + Protein N-pros-phosphohistidine => Arbutin-6P + Protein histidine in the cytosol. Protein-N(pai)-phosphohistidine:sugar N(pai)-phosphotransferase (EC 2.7.1.69), no gene assigned.
- H2O + Arbutin-6P => Quinol + beta-D-Glucose 6-phosphate in the cytosol. Arbutin 6-phosphate glucohydrolase (EC 3.2.1.86), no gene assigned.